# Metabolic pathways - Marivita sp. tig00000067 (part 7 of 8)
KEGG pathway matg01100
Organism: Marivita sp. tig00000067 (Prokaryotes > Bacteria > Alphaproteobacteria > Marivita)
Projected from a reference pathway through KEGG orthologs, so not all of it need apply to this organism.

[Further reactions]
  2-Polyprenyl-6-methoxy-1,4-benzoquinone <=> 2-Polyprenyl-3-methyl-6-methoxy-1,4-benzoquinone. 2-Polyprenyl-6-methoxy-1,4-benzoquinone + S-Adenosyl-L-methionine <=> 2-Polyprenyl-3-methyl-6-methoxy-1,4-benzoquinone + S-Adenosyl-L-homocysteine (R08774). Catalysed by demethylmenaquinone methyltransferase / 2-methoxy-6-polyprenyl-1,4-benzoquinol methylase: ubiE.
  Links Ubiquinol and Ubiquinone. 2 Ubiquinol + Oxygen + 4 H+ <=> 2 Ubiquinone + 2 H2O + 4 H+ (R11325, EC 7.1.1.7). Catalysed by cytochrome bd ubiquinol oxidase subunit I: ACMVPR_08555, ACMVPR_18735; cytochrome bd ubiquinol oxidase subunit II: cydB (ACMVPR_08560), ACMVPR_18730.
  meso-2,6-Diaminoheptanedioate <=> UDP-N-acetylmuramoyl-L-alanyl-gamma-D-glutamyl-meso-2,6-diaminopimelate. ATP + UDP-N-acetylmuramoyl-L-alanyl-D-glutamate + meso-2,6-Diaminoheptanedioate <=> ADP + Orthophosphate + UDP-N-acetylmuramoyl-L-alanyl-gamma-D-glutamyl-meso-2,6-diaminopimelate (R02788, EC 6.3.2.13). Catalysed by UDP-N-acetylmuramoyl-L-alanyl-D-glutamate--2,6-diaminopimelate ligase: ACMVPR_01780.
  UDP-N-acetylmuramoyl-L-alanyl-gamma-D-glutamyl-meso-2,6-diaminopimelate <=> UDP-N-acetylmuramoyl-L-alanyl-D-glutamyl-6-carboxy-L-lysyl-D-alanyl-D-alanine. ATP + UDP-N-acetylmuramoyl-L-alanyl-gamma-D-glutamyl-meso-2,6-diaminopimelate + D-Alanyl-D-alanine <=> ADP + Orthophosphate + UDP-N-acetylmuramoyl-L-alanyl-D-glutamyl-6-carboxy-L-lysyl-D-alanyl-D-alanine (R04617, EC 6.3.2.10). Catalysed by UDP-N-acetylmuramoyl-tripeptide--D-alanyl-D-alanine ligase: ACMVPR_01785.
  UDP-N-acetylmuramoyl-L-alanyl-D-glutamyl-6-carboxy-L-lysyl-D-alanyl-D-alanine <=> Undecaprenyl-diphospho-N-acetylmuramoyl-L-alanyl-D-glutamyl-meso-2,6-diaminopimeloyl-D-alanyl-D-alanine. UDP-N-acetylmuramoyl-L-alanyl-D-glutamyl-6-carboxy-L-lysyl-D-alanyl-D-alanine + di-trans,poly-cis-Undecaprenyl phosphate <=> UMP + Undecaprenyl-diphospho-N-acetylmuramoyl-L-alanyl-D-glutamyl-meso-2,6-diaminopimeloyl-D-alanyl-D-alanine (R05630, EC 2.7.8.13). Catalysed by phospho-N-acetylmuramoyl-pentapeptide-transferase: mraY (ACMVPR_01790).
  Undecaprenyl-diphospho-N-acetylmuramoyl-L-alanyl-D-glutamyl-meso-2,6-diaminopimeloyl-D-alanyl-D-alanine <=> Undecaprenyl-diphospho-N-acetylmuramoyl-(N-acetylglucosamine)-L-alanyl-D-glutamyl-meso-2,6-diaminopimeloyl-D-alanyl-D-alanine. Undecaprenyl-diphospho-N-acetylmuramoyl-L-alanyl-D-glutamyl-meso-2,6-diaminopimeloyl-D-alanyl-D-alanine + UDP-N-acetyl-alpha-D-glucosamine <=> Undecaprenyl-diphospho-N-acetylmuramoyl-(N-acetylglucosamine)-L-alanyl-D-glutamyl-meso-2,6-diaminopimeloyl-D-alanyl-D-alanine + UDP (R05032, EC 2.4.1.227). Catalysed by UDP-N-acetylglucosamine--N-acetylmuramyl-(pentapeptide) pyrophosphoryl-undecaprenol N-acetylglucosamine transferase: ACMVPR_10880.
  UDP-glucose <=> D-Glucose 1-phosphate. UDP-glucose + H2O <=> UMP + D-Glucose 1-phosphate (R00287, EC 3.6.1.9). Catalysed by nucleoside triphosphate diphosphatase: mazG.
  Sucrose <=> D-Glucose + D-Fructose. Sucrose + H2O <=> D-Fructose + D-Glucose (R00801, EC 3.2.1.20). Catalysed by alpha-glucosidase: ACMVPR_06315.
  Cellobiose <=> D-Glucose. Cellobiose + H2O <=> 2 D-Glucose (R00306, EC 3.2.1.21). Catalysed by beta-glucosidase: ACMVPR_06340.
  Cellodextrin <=> Cellobiose. Cellodextrin + (n-2) H2O <=> (n-2) D-Glucose + Cellobiose (R02887, EC 3.2.1.21). Catalysed by beta-glucosidase: ACMVPR_06340.
  beta-D-Glucoside <=> D-Glucose. beta-D-Glucoside + H2O <=> D-Glucose + ROH (R03527, EC 3.2.1.21). Catalysed by beta-glucosidase: ACMVPR_06340.
  D-Glucuronolactone <=> D-Glucarate. D-Glucuronolactone + NAD+ + 2 H2O <=> D-Glucarate + NADH + H+ (R02957, EC 1.2.1.3). Catalysed by aldehyde dehydrogenase (NAD+): ACMVPR_02640, ACMVPR_15960, ACMVPR_18810, ACMVPR_19565.
  2,5-Dioxopentanoate <=> 2-Oxoglutarate. 2,5-Dioxopentanoate + NAD+ + H2O <=> 2-Oxoglutarate + NADH + H+ (R11768, EC 1.2.1.-). Catalysed by alpha-ketoglutaric semialdehyde dehydrogenase: ACMVPR_09740.
  O-Succinyl-L-homoserine <=> 2-Oxobutanoate. O-Succinyl-L-homoserine + H2O <=> 2-Oxobutanoate + Succinate + Ammonia (R00999, EC 2.5.1.48). Catalysed by cystathionine gamma-synthase: ACMVPR_05755.
  O-Succinyl-L-homoserine <=> L-Homocysteine. O-Succinyl-L-homoserine + Hydrogen sulfide <=> L-Homocysteine + Succinate (R01288, EC 2.5.1.48, 2.5.1.-). Catalysed by cystathionine gamma-synthase: ACMVPR_05755; O-succinylhomoserine sulfhydrylase: metZ (ACMVPR_01675).
  Indole-3-acetaldehyde <=> Indole-3-acetate. Indole-3-acetaldehyde + NAD+ + H2O <=> Indole-3-acetate + NADH + H+ (R02678, EC 1.2.1.3). Catalysed by aldehyde dehydrogenase (NAD+): ACMVPR_02640, ACMVPR_15960, ACMVPR_18810, ACMVPR_19565.
  (Indol-3-yl)acetamide <=> Indole-3-acetate. (Indol-3-yl)acetamide + H2O <=> Indole-3-acetate + Ammonia (R03096, EC 3.5.1.4). Catalysed by amidase: ACMVPR_11265, ACMVPR_12285.
  Benzoyl-CoA <=> Benzoate. ATP + Benzoate + CoA <=> AMP + Diphosphate + Benzoyl-CoA (R01422, EC 6.2.1.25). Catalysed by 4-hydroxybenzoate-CoA ligase: ACMVPR_08995.
  4-Hydroxybenzoyl-CoA <=> 4-Hydroxybenzoate. ATP + 4-Hydroxybenzoate + CoA <=> AMP + Diphosphate + 4-Hydroxybenzoyl-CoA (R01300, EC 6.2.1.27). Catalysed by 4-hydroxybenzoate-CoA ligase: ACMVPR_08995.
  4-Hydroxybenzoyl-CoA <=> 4-Hydroxybenzoate. 4-Hydroxybenzoyl-CoA + H2O <=> 4-Hydroxybenzoate + CoA (R01301, EC 3.1.2.23). Catalysed by 4-hydroxybenzoyl-CoA thioesterase: ACMVPR_05605, ACMVPR_09895.
  Phenylacetyl-CoA <=> Phenylacetic acid. Phenylacetyl-CoA + H2O <=> Phenylacetic acid + CoA (R09840, EC 3.1.2.-). Catalysed by acyl-CoA thioesterase: paaI (ACMVPR_11240).
  L-Formylkynurenine <=> Formylanthranilate. L-Formylkynurenine + H2O <=> Formylanthranilate + L-Alanine (R03936, EC 3.7.1.3). Catalysed by kynureninase: kynU.
  Anthranilate <=> L-Kynurenine. L-Kynurenine + H2O <=> Anthranilate + L-Alanine (R00987, EC 3.7.1.3). Catalysed by kynureninase: kynU.
  3-Hydroxyanthranilate <=> Cinnavalininate. 2 3-Hydroxyanthranilate + 4 Oxygen <=> Cinnavalininate + 2 Superoxide + 2 Hydrogen peroxide + 2 H+ (R02670, EC 1.11.1.21). Catalysed by catalase-peroxidase: katG.
  Nicotinate D-ribonucleotide <=> Nicotinate. Nicotinate D-ribonucleotide + Diphosphate + ADP + Orthophosphate <=> Nicotinate + 5-Phospho-alpha-D-ribose 1-diphosphate + ATP + H2O + H+ (R01724, EC 6.3.4.21). Catalysed by nicotinate phosphoribosyltransferase: pncB (ACMVPR_18585).
  Nicotinate <=> Nicotinamide. Nicotinamide + H2O <=> Nicotinate + Ammonia (R01268, EC 3.5.1.19). Catalysed by nicotinamidase/pyrazinamidase: pncA (ACMVPR_18570).
  Nicotinate D-ribonucleotide <=> Deamino-NAD+. Deamino-NAD+ + H2O <=> AMP + Nicotinate D-ribonucleotide (R03004, EC 3.6.1.22, 3.6.1.9). Catalysed by NAD+ diphosphatase: nudC (ACMVPR_00035); nucleoside triphosphate diphosphatase: mazG.
  Nicotinate D-ribonucleotide <=> Nicotinate D-ribonucleoside. Nicotinate D-ribonucleotide + H2O <=> Nicotinate D-ribonucleoside + Orthophosphate (R03346, EC 3.1.3.5). Catalysed by 5'/3'-nucleotidase: surE; 5'-nucleotidase / UDP-sugar diphosphatase: ACMVPR_12335.
  Nicotinate D-ribonucleoside <=> Nicotinate. Nicotinate D-ribonucleoside + Orthophosphate <=> Nicotinate + alpha-D-Ribose 1-phosphate + H+ (R02295, EC 2.4.2.1). Catalysed by purine-nucleoside phosphorylase: deoD.
  NAD+ <=> NADP+. ATP + NAD+ <=> ADP + NADP+ (R00104, EC 2.7.1.23). Catalysed by NAD+ kinase: ACMVPR_13440.
  NAD+ <=> Nicotinamide. NAD+ + Histone N6-acetyl-L-lysine + H2O <=> Nicotinamide + Histone-L-lysine + O-Acetyl-ADP-ribose + H+ (R10633, EC 2.3.1.286). Catalysed by NAD-dependent protein deacetylase/lipoamidase: ACMVPR_12070.
  NAD+ <=> Nicotinamide. NAD+ + Protein N6-acetyl-L-lysine + H2O <=> Nicotinamide + Protein lysine + O-Acetyl-ADP-ribose + H+ (R10634, EC 2.3.1.286). Catalysed by NAD-dependent protein deacetylase/lipoamidase: ACMVPR_12070.
  NAD+ <=> NADP+. NADPH + NAD+ + H+ <=> NADP+ + NADH + H+ (R13176, EC 7.1.1.1). Catalysed by proton-translocating NAD(P)+ transhydrogenase subunit alpha: ACMVPR_02240; proton-translocating NAD(P)+ transhydrogenase subunit beta: ACMVPR_02245.
  dGDP <=> dGTP. dGTP + Pyruvate <=> dGDP + Phosphoenolpyruvate (R01858, EC 2.7.1.40). Catalysed by pyruvate kinase: pyk.
  dGDP <=> dGMP. ATP + dGMP <=> ADP + dGDP (R02090, EC 2.7.4.8). Catalysed by guanylate kinase: gmk.
  dCDP <=> dCMP. ATP + dCMP <=> ADP + dCDP (R01665, EC 2.7.4.25). Catalysed by CMP/dCMP kinase: ACMVPR_21285.
  2-(alpha-D-Mannosyl)-3-phosphoglycerate <=> 2-O-(alpha-D-Mannosyl)-D-glycerate. 2-(alpha-D-Mannosyl)-3-phosphoglycerate + H2O <=> 2-O-(alpha-D-Mannosyl)-D-glycerate + Orthophosphate (R05790, EC 3.1.3.70). Catalysed by mannosyl-3-phosphoglycerate phosphatase: ACMVPR_15165.
  L-Alanine <=> Pyruvate. L-Alanine + NAD+ + H2O <=> Pyruvate + Ammonia + NADH + H+ (R00396, EC 1.4.1.1). Catalysed by alanine dehydrogenase: ald (ACMVPR_20880).
  L-Alanine <=> D-Alanine (R00401, EC 5.1.1.1). Catalysed by alanine racemase: alr (ACMVPR_07830).
  2,3-Dihydroxytoluene <=> 2-Hydroxy-6-keto-2,4-heptadienoate. 2,3-Dihydroxytoluene + Oxygen <=> 2-Hydroxy-6-keto-2,4-heptadienoate (R04089, EC 1.13.11.2). Catalysed by catechol 2,3-dioxygenase: ACMVPR_12700, ACMVPR_14535, ACMVPR_15065.
  Formate <=> CO2. Formate + NAD+ <=> H+ + CO2 + NADH (R00519, EC 1.17.1.9). Catalysed by formate dehydrogenase major subunit: ACMVPR_12825, fdhF (ACMVPR_14355), fdhF (ACMVPR_17795); formate dehydrogenase iron-sulfur subunit: fdh3B (ACMVPR_12830); formate dehydrogenase subunit gamma: ACMVPR_12845; formate dehydrogenase beta subunit: ACMVPR_01495, ACMVPR_17790.
  L-Citrulline <=> L-Arginine. L-Arginine + H2O <=> L-Citrulline + Ammonia (R00552, EC 3.5.3.6). Catalysed by arginine deiminase: ACMVPR_08185.
  4-Guanidinobutanamide <=> 4-Guanidinobutanoate. 4-Guanidinobutanamide + H2O <=> 4-Guanidinobutanoate + Ammonia (R03180, EC 3.5.1.4). Catalysed by amidase: ACMVPR_11265, ACMVPR_12285.
  4-Guanidinobutanoate <=> 4-Aminobutanoate. L-Arginine + 4-Aminobutanoate <=> L-Ornithine + 4-Guanidinobutanoate (R01989, EC 2.1.4.1). Catalysed by glycine amidinotransferase: ACMVPR_18465.
  4-Guanidinobutanoate <=> 4-Aminobutanoate. 4-Guanidinobutanoate + H2O <=> 4-Aminobutanoate + Urea (R01990, EC 3.5.3.7). Catalysed by guanidinobutyrase: speB (ACMVPR_00190).
  5-Guanidino-2-oxopentanoate <=> 4-Guanidinobutanal. 5-Guanidino-2-oxopentanoate <=> 4-Guanidinobutanal + CO2 (R03178, EC 4.1.1.75). Catalysed by 5-guanidino-2-oxopentanoate decarboxylase: ACMVPR_01695.
  D-Arginine <=> 5-Guanidino-2-oxopentanoate. D-Arginine + 2-Oxo acid <=> 5-Guanidino-2-oxopentanoate + D-Amino acid (R02924, EC 2.6.1.21). Catalysed by D-alanine transaminase: ACMVPR_21505.
  L-Arginine <=> 5-Guanidino-2-oxopentanoate. L-Arginine + Pyruvate <=> 5-Guanidino-2-oxopentanoate + L-Alanine (R08197, EC 2.6.1.84). Catalysed by arginine:pyruvate transaminase: ACMVPR_04880.
  L-Arginine <=> Octopine. Octopine + H2O + Acceptor <=> L-Arginine + Pyruvate + Reduced acceptor (R12707). Catalysed by octopine oxidase subunit A: ACMVPR_01175; octopine oxidase subunit B: ACMVPR_01165.
  Indole <=> L-Tryptophan. L-Serine + Indole <=> L-Tryptophan + H2O (R00674, EC 4.2.1.20). Catalysed by tryptophan synthase alpha chain: trpA; tryptophan synthase beta chain: trpB.
  Pyridoxal phosphate <=> Pyridoxamine phosphate. Pyridoxamine phosphate + H2O + Oxygen <=> Pyridoxal phosphate + Ammonia + Hydrogen peroxide (R00277, EC 1.4.3.5). Catalysed by pyridoxamine 5'-phosphate oxidase: pdxH, ACMVPR_06845.
  2-Dehydro-3-deoxy-D-gluconate <=> (4S)-4,6-Dihydroxy-2,5-dioxohexanoate. 2-Dehydro-3-deoxy-D-gluconate + NAD+ <=> (4S)-4,6-Dihydroxy-2,5-dioxohexanoate + NADH + H+ (R01542, EC 1.1.1.127). Catalysed by 2-dehydro-3-deoxy-D-gluconate 5-dehydrogenase: kduD (ACMVPR_10045).
  O-Phospho-L-serine <=> L-Cysteine. O-Phospho-L-serine + Hydrogen sulfide <=> L-Cysteine + Orthophosphate (R07274, EC 2.5.1.47). Catalysed by cysteine synthase: ACMVPR_03420.
  Thymine <=> Thymidine. Thymidine + Orthophosphate <=> Thymine + 2-Deoxy-D-ribose 1-phosphate (R01570, EC 2.4.2.4). Catalysed by thymidine phosphorylase: ACMVPR_11960.
  Thymidine <=> dTMP. ATP + Thymidine <=> ADP + dTMP (R01567, EC 2.7.1.21). Catalysed by thymidine kinase: ACMVPR_20305.
  dTTP <=> dTMP. dTTP + H2O <=> dTMP + Diphosphate (R11323, EC 3.6.1.9, 3.6.1.-). Catalysed by nucleoside triphosphate diphosphatase: mazG; nucleoside triphosphate pyrophosphatase: ACMVPR_01830, ACMVPR_17335.
  Thymidine <=> dTMP. dTMP + H2O <=> Thymidine + Orthophosphate (R01569, EC 3.1.3.5, 3.1.3.89). Catalysed by 5'/3'-nucleotidase: surE; 5'-nucleotidase: ACMVPR_17645; 5'-nucleotidase / UDP-sugar diphosphatase: ACMVPR_12335.
  3-Hydroxypimeloyl-CoA <=> 3-Oxopimeloyl-CoA. 3-Hydroxypimeloyl-CoA + NAD+ <=> 3-Oxopimeloyl-CoA + NADH + H+ (R05305, EC 1.1.1.35). Catalysed by 3-hydroxyacyl-CoA dehydrogenase / enoyl-CoA hydratase / 3-hydroxybutyryl-CoA epimerase: ACMVPR_11910; 3-hydroxyacyl-CoA dehydrogenase: ACMVPR_00755, ACMVPR_08945, ACMVPR_09760, ACMVPR_09860.
  Biotin <=> Biotinyl-5'-AMP. ATP + Biotin <=> Diphosphate + Biotinyl-5'-AMP (R01074, EC 6.3.4.15). Catalysed by BirA family transcriptional regulator, biotin operon repressor / biotin---[acetyl-CoA-carboxylase] ligase: ACMVPR_04350.
  Biotinyl-5'-AMP <=> Holo-[carboxylase]. Biotinyl-5'-AMP + Apo-[carboxylase] <=> AMP + Holo-[carboxylase] (R05145, EC 6.3.4.15). Catalysed by BirA family transcriptional regulator, biotin operon repressor / biotin---[acetyl-CoA-carboxylase] ligase: ACMVPR_04350.
  (S)-Allantoin <=> (R)(-)-Allantoin (R03925, EC 5.1.99.3). Catalysed by allantoin racemase: ACMVPR_01180, ACMVPR_09265, ACMVPR_09310.
  (S)-Ureidoglycine <=> (S)-Ureidoglycolate. (S)-Ureidoglycine + H2O <=> (S)-Ureidoglycolate + Ammonia (R05554, EC 3.5.3.26). Catalysed by (S)-ureidoglycine aminohydrolase: ACMVPR_18155.
  (S)-Ureidoglycolate <=> Urea. (S)-Ureidoglycolate <=> Glyoxylate + Urea (R00776, EC 4.3.2.3). Catalysed by ureidoglycolate lyase: ACMVPR_18190.
  Urea-1-carboxylate <=> CO2. Urea-1-carboxylate + H2O <=> 2 CO2 + 2 Ammonia (R00005, EC 3.5.1.54). Catalysed by allophanate hydrolase: ACMVPR_01850, ACMVPR_14665.
  Urea <=> HCO3-. Urea + 2 H2O <=> HCO3- + 2 Ammonia (R13420, EC 3.5.1.5). Catalysed by urease subunit alpha: ureC (ACMVPR_21345); urease subunit beta: ACMVPR_21335; urease subunit gamma: ACMVPR_21325.
  HCO3- <=> CO2. HCO3- + H+ <=> CO2 + H2O (R10092, EC 4.2.1.1). Catalysed by carbonic anhydrase: ACMVPR_16310.
  Maltose <=> D-Glucose. Maltose + H2O <=> 2 D-Glucose (R00028, EC 3.2.1.20). Catalysed by alpha-glucosidase: ACMVPR_06315.
  Maltose <=> D-Glucose. Amylose + n D-Glucose <=> n Maltose (R05196, EC 2.4.1.25). Catalysed by 4-alpha-glucanotransferase: malQ.
  4a-Hydroxytetrahydrobiopterin <=> Dihydrobiopterin. 4a-Hydroxytetrahydrobiopterin <=> Dihydrobiopterin + H2O (R04734, EC 4.2.1.96). Catalysed by 4a-hydroxytetrahydrobiopterin dehydratase: ACMVPR_19595.
  L-Ornithine <=> L-Proline. L-Ornithine <=> L-Proline + Ammonia (R00671, EC 4.3.1.12). Catalysed by ornithine cyclodeaminase: ACMVPR_06915.
  Naringenin <=> Naringenin 7-O-beta-D-glucoside. Naringenin 7-O-beta-D-glucoside + H2O <=> Naringenin + beta-D-Glucose (R13081, EC 3.2.1.21). Catalysed by beta-glucosidase: ACMVPR_06340.
  1-Hydroxy-1,2-dihydrolycopene <=> 3,4-Dihydroanhydrorhodovibrin. 1-Hydroxy-1,2-dihydrolycopene + S-Adenosyl-L-methionine <=> 3,4-Dihydroanhydrorhodovibrin + S-Adenosyl-L-homocysteine (R07527, EC 2.1.1.210). Catalysed by demethylspheroidene O-methyltransferase: ACMVPR_17240.
  3,4-Dihydroanhydrorhodovibrin <=> 3',4'-Dihydrorhodovibrin. 3,4-Dihydroanhydrorhodovibrin + H2O <=> 3',4'-Dihydrorhodovibrin (R07528, EC 4.2.1.131). Catalysed by carotenoid 1,2-hydratase: crtC.
  3',4'-Dihydrorhodovibrin <=> 3,4,3',4'-Tetrahydrospirilloxanthin. 3',4'-Dihydrorhodovibrin + S-Adenosyl-L-methionine <=> 3,4,3',4'-Tetrahydrospirilloxanthin + S-Adenosyl-L-homocysteine (R07529, EC 2.1.1.210). Catalysed by demethylspheroidene O-methyltransferase: ACMVPR_17240.
  Spirilloxanthin <=> 2-Ketospirilloxanthin. Spirilloxanthin + 2 Oxygen + 4 Reduced ferredoxin + 4 H+ <=> 2-Ketospirilloxanthin + 3 H2O + 4 Oxidized ferredoxin (R07525, EC 1.14.15.9). Catalysed by spheroidene monooxygenase: crtA.
  2-Ketospirilloxanthin <=> 2,2'-Diketospirilloxanthin. 2-Ketospirilloxanthin + 2 Oxygen + 4 Reduced ferredoxin + 4 H+ <=> 2,2'-Diketospirilloxanthin + 3 H2O + 4 Oxidized ferredoxin (R07526, EC 1.14.15.9). Catalysed by spheroidene monooxygenase: crtA.
  (2R)-3-Sulfolactate <=> 3-Sulfopyruvate. (2R)-3-Sulfolactate + NADP+ <=> 3-Sulfopyruvate + NADPH + H+ (R07137, EC 1.1.1.338). Catalysed by (2R)-3-sulfolactate dehydrogenase (NADP+): ACMVPR_00825.
  (S)-4-Hydroxymandelonitrile <=> Dhurrin. Dhurrin + H2O <=> (S)-4-Hydroxymandelonitrile + beta-D-Glucose (R10035, EC 3.2.1.21). Catalysed by beta-glucosidase: ACMVPR_06340.
  S-(Hydroxymethyl)glutathione <=> S-Formylglutathione. S-(Hydroxymethyl)glutathione + NAD+ <=> S-Formylglutathione + NADH + H+ (R06983, EC 1.1.1.284). Catalysed by S-(hydroxymethyl)glutathione dehydrogenase / alcohol dehydrogenase: ACMVPR_12270, ACMVPR_19655.
  S-Formylglutathione <=> Formate. S-Formylglutathione + H2O <=> Formate + Glutathione (R00527, EC 3.1.2.12). Catalysed by S-formylglutathione hydrolase: fghA (ACMVPR_16275).
  Methylamine <=> N-Methyl-L-glutamate. Methylamine + L-Glutamate <=> Ammonia + N-Methyl-L-glutamate (R01586, EC 2.1.1.21). Catalysed by methylamine---glutamate N-methyltransferase subunit A: ACMVPR_17860; methylamine---glutamate N-methyltransferase subunit B: ACMVPR_17855; methylamine---glutamate N-methyltransferase subunit C: ACMVPR_17850.
  N-Methyl-L-glutamate <=> Formaldehyde. N-Methyl-L-glutamate + Acceptor + H2O <=> L-Glutamate + Formaldehyde + Reduced acceptor (R00609, EC 1.5.99.5). Catalysed by methylglutamate dehydrogenase subunit A: ACMVPR_17920, ACMVPR_18505; methylglutamate dehydrogenase subunit B: ACMVPR_17915, ACMVPR_18500; methylglutamate dehydrogenase subunit C: ACMVPR_17910, ACMVPR_18495; methylglutamate dehydrogenase subunit D: ACMVPR_17905, ACMVPR_18490.
  Dimethylamine <=> Methylamine. Dimethylamine + H2O + Electron-transferring flavoprotein <=> Methylamine + Formaldehyde + Reduced electron-transferring flavoprotein (R01588, EC 1.5.8.1). Catalysed by dimethylamine/trimethylamine dehydrogenase: ACMVPR_08890.
  Trimethylamine <=> Dimethylamine. Trimethylamine + H2O + Electron-transferring flavoprotein <=> Dimethylamine + Formaldehyde + Reduced electron-transferring flavoprotein (R02511, EC 1.5.8.2). Catalysed by dimethylamine/trimethylamine dehydrogenase: ACMVPR_08890.
  Trimethylamine <=> Trimethylamine N-oxide. Trimethylamine + NADPH + H+ + Oxygen <=> Trimethylamine N-oxide + NADP+ + H2O (R05623, EC 1.14.13.148). Catalysed by trimethylamine monooxygenase: ACMVPR_17835.
  Molybdoenzyme molybdenum cofactor <=> Guanylyl molybdenum cofactor. Molybdoenzyme molybdenum cofactor + GTP <=> Guanylyl molybdenum cofactor + Diphosphate (R11581, EC 2.7.7.77). Catalysed by molybdenum cofactor guanylyltransferase: mobA (ACMVPR_16215).
  5-Oxoproline <=> L-Glutamate. ATP + 5-Oxoproline + 2 H2O <=> ADP + Orthophosphate + L-Glutamate (R00251, EC 3.5.2.9). Catalysed by 5-oxoprolinase (ATP-hydrolysing) subunit A: ACMVPR_01855; 5-oxoprolinase (ATP-hydrolysing) subunit B: ACMVPR_01845.
  Propanoate <=> Propanoyl-CoA. ATP + Propanoate + CoA <=> ADP + Orthophosphate + Propanoyl-CoA (R00920, EC 6.2.1.13). Catalysed by acetate---CoA ligase (ADP-forming): ACMVPR_15280.
  Propanoate <=> Propanoyl-CoA. ATP + Propanoate + CoA <=> AMP + Diphosphate + Propanoyl-CoA (R00925, EC 6.2.1.1, 6.2.1.17). Catalysed by acetyl-CoA synthetase: acs, ACMVPR_04170; propionyl-CoA synthetase: prpE (ACMVPR_02135).
  Propanoate <=> Propanoyl-CoA. Acetyl-CoA + Propanoate <=> Acetate + Propanoyl-CoA (R00928, EC 2.8.3.1). Catalysed by propionate CoA-transferase: ACMVPR_15045.
  Propanoate <=> Propanoyl phosphate. ATP + Propanoate <=> ADP + Propanoyl phosphate (R01353, EC 2.7.2.1). Catalysed by acetate kinase: ACMVPR_18370.
  myo-Inositol 4-phosphate <=> myo-Inositol. myo-Inositol 4-phosphate + H2O <=> myo-Inositol + Orthophosphate (R01186, EC 3.1.3.25). Catalysed by myo-inositol-1(or 4)-monophosphatase: ACMVPR_08855, ACMVPR_19290, ACMVPR_21885.
  N-Carbamoylputrescine <=> Putrescine. N-Carbamoylputrescine + H2O <=> Putrescine + CO2 + Ammonia (R01152, EC 3.5.1.53). Catalysed by N-carbamoylputrescine amidase: aguB (ACMVPR_08885).
  4-Aminobutyraldehyde <=> 4-Aminobutanoate. 4-Aminobutyraldehyde + NADP+ + H2O <=> 4-Aminobutanoate + NADPH + H+ (R01986, EC 1.2.1.3). Catalysed by aldehyde dehydrogenase (NAD+): ACMVPR_02640, ACMVPR_15960, ACMVPR_18810, ACMVPR_19565.
  4-Aminobutyraldehyde <=> 4-Aminobutanoate. 4-Aminobutyraldehyde + NAD+ + H2O <=> 4-Aminobutanoate + NADH + H+ (R02549, EC 1.2.1.3). Catalysed by aldehyde dehydrogenase (NAD+): ACMVPR_02640, ACMVPR_15960, ACMVPR_18810, ACMVPR_19565.
  Putrescine <=> 4-Aminobutyraldehyde. Putrescine + Pyruvate <=> 4-Aminobutyraldehyde + L-Alanine (R08714, EC 2.6.1.113). Catalysed by putrescine---pyruvate transaminase: ACMVPR_19770.
  3,4-Dihydroxymandelaldehyde <=> 3,4-Dihydroxyphenylethyleneglycol. 3,4-Dihydroxyphenylethyleneglycol + NAD+ <=> 3,4-Dihydroxymandelaldehyde + NADH + H+ (R04880, EC 1.1.1.1). Catalysed by S-(hydroxymethyl)glutathione dehydrogenase / alcohol dehydrogenase: ACMVPR_12270, ACMVPR_19655.
  Creatine <=> Sarcosine. Creatine + H2O <=> Sarcosine + Urea (R01566, EC 3.5.3.3). Catalysed by creatinase: ACMVPR_03325.
  Creatinine <=> N-Methylhydantoin. Creatinine + H2O <=> N-Methylhydantoin + Ammonia (R02922, EC 3.5.4.21). Catalysed by cytosine/creatinine deaminase: ACMVPR_11255.
  N-Methylhydantoin <=> N-Carbamoylsarcosine. ATP + N-Methylhydantoin + 2 H2O <=> ADP + Orthophosphate + N-Carbamoylsarcosine (R03187, EC 3.5.2.14). Catalysed by N-methylhydantoinase A: ACMVPR_21110; N-methylhydantoinase B: ACMVPR_21115.
  L-Glutamate 5-semialdehyde <=> L-Glutamate. L-Glutamate 5-semialdehyde + NAD+ + H2O <=> L-Glutamate + NADH + H+ (R00245, EC 1.2.1.88). Catalysed by RHH-type transcriptional regulator, proline utilization regulon repressor / proline dehydrogenase / delta 1-pyrroline-5-carboxylate dehydrogenase: putA.
  3'-Phosphoadenylyl sulfate <=> Adenylyl sulfate. 3'-Phosphoadenylyl sulfate + H2O <=> Adenylyl sulfate + Orthophosphate (R00508, EC 3.1.3.7). Catalysed by 3'(2'), 5'-bisphosphate nucleotidase: cysQ (ACMVPR_19185).
  Parapyruvate <=> Pyruvate. Parapyruvate <=> 2 Pyruvate (R00008, EC 4.1.3.17). Catalysed by 4-hydroxy-4-methyl-2-oxoglutarate aldolase: ACMVPR_11290.
  Galactitol <=> D-Tagatose. Galactitol + NAD+ <=> D-Tagatose + NADH + H+ (R02928, EC 1.1.1.16). Catalysed by galactitol 2-dehydrogenase / sorbitol dehydrogenase: ACMVPR_12900.
  D-Galactose <=> D-Galactono-1,4-lactone. D-Galactose + NAD+ <=> D-Galactono-1,4-lactone + NADH + H+ (R01094, EC 1.1.1.48). Catalysed by galactose dehydrogenase: ACMVPR_06370.
  D-Galactose <=> D-Galactono-1,4-lactone. D-Galactose + NADP+ <=> D-Galactono-1,4-lactone + NADPH + H+ (R01097, EC 1.1.1.120, 1.1.1.48). Catalysed by galactose dehydrogenase: ACMVPR_06370.
  Raffinose <=> Sucrose. Raffinose + H2O <=> D-Galactose + Sucrose (R01103, EC 3.2.1.22). Catalysed by alpha-galactosidase: ACMVPR_06375.
  Melibiose <=> D-Glucose. Melibiose + H2O <=> D-Galactose + D-Glucose (R01101, EC 3.2.1.22). Catalysed by alpha-galactosidase: ACMVPR_06375.
  D-Gal alpha 1->6D-Gal alpha 1->6D-Glucose <=> D-Galactose. D-Gal alpha 1->6D-Gal alpha 1->6D-Glucose + H2O <=> D-Galactose + Melibiose (R05549, EC 3.2.1.22). Catalysed by alpha-galactosidase: ACMVPR_06375.
  Raffinose <=> Stachyose. Stachyose + H2O <=> Raffinose + D-Galactose (R03634, EC 3.2.1.22). Catalysed by alpha-galactosidase: ACMVPR_06375.
  sn-Glycerol 3-phosphate <=> Glycerone phosphate. sn-Glycerol 3-phosphate + NAD+ <=> Glycerone phosphate + NADH + H+ (R00842, EC 1.1.1.94). Catalysed by glycerol-3-phosphate dehydrogenase (NAD(P)+): ACMVPR_16655, ACMVPR_17700.
  sn-Glycerol 3-phosphate <=> Glycerone phosphate. sn-Glycerol 3-phosphate + NADP+ <=> Glycerone phosphate + NADPH + H+ (R00844, EC 1.1.1.94). Catalysed by glycerol-3-phosphate dehydrogenase (NAD(P)+): ACMVPR_16655, ACMVPR_17700.
  sn-Glycerol 3-phosphate <=> Glycerol. ATP + Glycerol <=> ADP + sn-Glycerol 3-phosphate (R00847, EC 2.7.1.30). Catalysed by glycerol kinase: glpK (ACMVPR_03750), ACMVPR_09080.
  sn-Glycerol 3-phosphate <=> Glycerone phosphate. sn-Glycerol 3-phosphate + FAD <=> Glycerone phosphate + FADH2 (R00848, EC 1.1.5.3). Catalysed by glycerol-3-phosphate dehydrogenase: glpD (ACMVPR_03710).
  sn-Glycerol 3-phosphate <=> 1-Acyl-sn-glycerol 3-phosphate. Acyl phosphate + sn-Glycerol 3-phosphate <=> 1-Acyl-sn-glycerol 3-phosphate + Orthophosphate (R12241, EC 2.3.1.275). Catalysed by acyl phosphate:glycerol-3-phosphate acyltransferase: plsY (ACMVPR_18890).
  1,2-Diacyl-sn-glycerol <=> Phosphatidate. ATP + 1,2-Diacyl-sn-glycerol <=> ADP + Phosphatidate (R02240, EC 2.7.1.107). Catalysed by diacylglycerol kinase (ATP): ACMVPR_20320.
  N-Acetyl-D-glucosamine 6-phosphate <=> D-Glucosamine 6-phosphate. N-Acetyl-D-glucosamine 6-phosphate + H2O <=> D-Glucosamine 6-phosphate + Acetate (R02059, EC 3.5.1.25). Catalysed by N-acetylglucosamine-6-phosphate deacetylase: nagA (ACMVPR_10215).
  Lactosylceramide <=> Globotriaosylceramide. H2O + Globotriaosylceramide <=> D-Galactose + Lactosylceramide (R05961, EC 3.2.1.22). Catalysed by alpha-galactosidase: ACMVPR_06375.
  5-Dehydro-4-deoxy-D-glucuronate <=> (4S)-4,6-Dihydroxy-2,5-dioxohexanoate (R04383, EC 5.3.1.17). Catalysed by 4-deoxy-L-threo-5-hexosulose-uronate ketol-isomerase: kduI (ACMVPR_10050).
  4-Deoxy-L-threo-hex-4-enopyranuronate <=> 5-Dehydro-4-deoxy-D-glucuronate (R13196, EC 4.2.99.25). Catalysed by unsaturated pyranuronate lyase: ACMVPR_10055.
  CDP-diacylglycerol <=> Phosphatidylglycerophosphate. CDP-diacylglycerol + sn-Glycerol 3-phosphate <=> CMP + Phosphatidylglycerophosphate (R01801, EC 2.7.8.5). Catalysed by CDP-diacylglycerol---glycerol-3-phosphate 3-phosphatidyltransferase: pgsA (ACMVPR_19790).
  Phosphatidylglycerophosphate <=> Phosphatidylglycerol. Phosphatidylglycerophosphate + H2O <=> Phosphatidylglycerol + Orthophosphate (R02029, EC 3.1.3.27). Catalysed by phosphatidylglycerophosphatase A: ACMVPR_05090.
  Cardiolipin <=> Phosphatidylglycerol. 2 Phosphatidylglycerol <=> Cardiolipin + Glycerol (R07390, EC 2.7.8.-). Catalysed by cardiolipin synthase A/B: cls (ACMVPR_12840).
  D-Glucose 6-phosphate <=> D-Glucose. ATP + D-Glucose <=> ADP + D-Glucose 6-phosphate (R00299, EC 2.7.1.2). Catalysed by glucokinase: ACMVPR_06345.
  D-Glucose 6-phosphate <=> D-Fructose 6-phosphate (R00771, EC 5.3.1.9). Catalysed by glucose-6-phosphate isomerase: pgi.
  D-Ornithine <=> 5-Amino-2-oxopentanoic acid. D-Ornithine + 2-Oxo acid <=> 5-Amino-2-oxopentanoic acid + D-Amino acid (R02459, EC 2.6.1.21). Catalysed by D-alanine transaminase: ACMVPR_21505.
  Glutathione <=> Cys-Gly. Glutathione + H2O <=> Cys-Gly + L-Glutamate (R00494, EC 3.4.19.13). Catalysed by gamma-glutamyltranspeptidase / glutathione hydrolase: ACMVPR_04705, ACMVPR_15890, ggt (ACMVPR_19650).
  Cys-Gly <=> Glycine + L-Cysteine. Cys-Gly + H2O <=> L-Cysteine + Glycine (R00899, EC 3.4.11.1, 3.4.11.2). Catalysed by leucyl aminopeptidase: ACMVPR_07330, ACMVPR_16300; aminopeptidase N: pepN (ACMVPR_02460).
  Glutathione <=> (5-L-Glutamyl)-L-amino acid. Glutathione + L-Amino acid <=> Cys-Gly + (5-L-Glutamyl)-L-amino acid (R01262, EC 2.3.2.2). Catalysed by gamma-glutamyltranspeptidase / glutathione hydrolase: ACMVPR_04705, ACMVPR_15890, ggt.
  Glutathione <=> R-S-Glutathione. RX + Glutathione <=> Halide + R-S-Glutathione (R03522, EC 2.5.1.18). Catalysed by glutathione S-transferase: ACMVPR_02095, ACMVPR_04190, ACMVPR_10475, ACMVPR_11890, ACMVPR_13245, ACMVPR_14360, ACMVPR_14475, ACMVPR_15550, ACMVPR_18865.
  R-S-Glutathione <=> R-S-Cysteinylglycine. R-S-Glutathione + H2O <=> R-S-Cysteinylglycine + L-Glutamate (R03916, EC 2.3.2.2). Catalysed by gamma-glutamyltranspeptidase / glutathione hydrolase: ACMVPR_04705, ACMVPR_15890, ggt.
  R-S-Cysteinylglycine <=> S-Substituted L-cysteine. R-S-Cysteinylglycine + H2O <=> S-Substituted L-cysteine + Glycine (R04951, EC 3.4.11.1, 3.4.11.2). Catalysed by leucyl aminopeptidase: ACMVPR_07330, ACMVPR_16300; aminopeptidase N: pepN.
  Glutathione disulfide <=> Glutathione. 2 Glutathione + NADP+ <=> Glutathione disulfide + NADPH + H+ (R00115, EC 1.8.1.7). Catalysed by glutathione reductase (NADPH): gorA (ACMVPR_02110).
  Glutathione <=> 5-Oxoproline + Cys-Gly. Glutathione <=> Cys-Gly + 5-Oxoproline (R11861, EC 4.3.2.7). Catalysed by glutathione-specific gamma-glutamylcyclotransferase: ACMVPR_19405.
  Glutathione disulfide <=> Glutathione. Hydrogen peroxide + 2 Glutathione <=> Glutathione disulfide + 2 H2O (R00274, EC 1.11.1.9). Catalysed by glutathione peroxidase: ACMVPR_07195.
  Glutathione disulfide <=> Glutathione. 2 Glutathione + ROOH <=> Glutathione disulfide + H2O + ROH (R12578, EC 1.11.1.27). Catalysed by glutaredoxin/glutathione-dependent peroxiredoxin: ACMVPR_18990.
  L-Fuculose 1-phosphate <=> Glycerone phosphate. L-Fuculose 1-phosphate <=> Glycerone phosphate + (S)-Lactaldehyde (R02262, EC 4.1.2.17). Catalysed by L-fuculose-phosphate aldolase: ACMVPR_09590, ACMVPR_09950.
  L-Fucose <=> L-Fucono-1,5-lactone. L-Fucose + NAD+ <=> L-Fucono-1,5-lactone + NADH + H+ (R08926, EC 1.1.1.122). Catalysed by D-threo-aldose 1-dehydrogenase: ACMVPR_15385.
  (R)-2,3-Dihydroxypropane-1-sulfonate <=> (2R)-3-Sulfolactate. (R)-2,3-Dihydroxypropane-1-sulfonate + 2 NAD+ + H2O <=> (2R)-3-Sulfolactate + 2 NADH + 2 H+ (R09545, EC 1.1.1.308). Catalysed by sulfopropanediol 3-dehydrogenase: hisD (ACMVPR_01350), hisD (ACMVPR_03685).
  Nitroalkane <=> Nitrite. Ethylnitronate + Oxygen + Reduced FMN <=> Acetaldehyde + Nitrite + FMN + H2O (R00025, EC 1.13.12.16). Catalysed by nitronate monooxygenase: ACMVPR_16395.
  Peptide <=> L-Proline. Peptide + H2O <=> L-Proline + Peptide (R00135, EC 3.4.11.5). Catalysed by proline iminopeptidase: pip (ACMVPR_17555).
  (R)-Malate <=> Pyruvate. (R)-Malate + NAD+ <=> Pyruvate + CO2 + NADH + H+ (R00215, EC 1.1.1.83). Catalysed by tartrate dehydrogenase/decarboxylase / D-malate dehydrogenase: ACMVPR_16620, ACMVPR_16625.
  (R,R)-Tartaric acid <=> Oxaloacetate. (R,R)-Tartaric acid <=> Oxaloacetate + H2O (R00339, EC 4.2.1.32). Catalysed by L(+)-tartrate dehydratase alpha subunit: ACMVPR_10495; L(+)-tartrate dehydratase beta subunit: ACMVPR_10490.
  4-Carboxy-4-hydroxy-2-oxoadipate <=> Oxaloacetate. 4-Carboxy-4-hydroxy-2-oxoadipate <=> Oxaloacetate + Pyruvate (R00350, EC 4.1.3.17). Catalysed by 4-hydroxy-4-methyl-2-oxoglutarate aldolase: ACMVPR_11290.
  4-Hydroxy-2-oxoglutarate <=> Glyoxylate. 4-Hydroxy-2-oxoglutarate <=> Pyruvate + Glyoxylate (R00470, EC 4.1.3.42). Catalysed by 2-dehydro-3-deoxyphosphogluconate aldolase / (4S)-4-hydroxy-2-oxoglutarate aldolase: eda.
  Formamide <=> Ammonia. Formamide + H2O <=> Formate + Ammonia (R00524, EC 3.5.1.49). Catalysed by formamidase: ACMVPR_03480, fmdA (ACMVPR_04660).
  ITP <=> IMP. ITP + H2O <=> IMP + Diphosphate (R00720, EC 3.6.1.66). Catalysed by XTP/dITP diphosphohydrolase: rdgB; nucleoside triphosphate diphosphatase: mazG.
  ITP <=> IDP. ATP + IDP <=> ADP + ITP (R00722, EC 2.7.4.6). Catalysed by nucleoside-diphosphate kinase: ndk.
  Ethanol <=> Acetaldehyde. Ethanol + NAD+ <=> Acetaldehyde + NADH + H+ (R00754, EC 1.1.1.1). Catalysed by S-(hydroxymethyl)glutathione dehydrogenase / alcohol dehydrogenase: ACMVPR_12270, ACMVPR_19655.
  Mannitol <=> D-Fructose. Mannitol + NAD+ <=> D-Fructose + NADH + H+ (R00868, EC 1.1.1.67). Catalysed by mannitol 2-dehydrogenase: ACMVPR_12905.
  D-Sorbitol <=> D-Fructose. D-Sorbitol + NAD+ <=> D-Fructose + NADH + H+ (R00875, EC 1.1.1.-). Catalysed by galactitol 2-dehydrogenase / sorbitol dehydrogenase: ACMVPR_12900.
  D-Ribose <=> D-Ribose 5-phosphate. ATP + D-Ribose <=> ADP + D-Ribose 5-phosphate (R01051, EC 2.7.1.15). Catalysed by ribokinase: ACMVPR_17405.
  O-Acetyl-L-homoserine <=> L-Homocysteine. O-Acetyl-L-homoserine + Hydrogen sulfide <=> L-Homocysteine + Acetate (R01287, EC 2.5.1.49). Catalysed by O-acetylhomoserine (thiol)-lyase: ACMVPR_03760.
